One subsystem of Rectum.out.p_ctg.gfa.seq.fa.len.circular.fa.058 (ParkinsonLab/ChickenGIT_modeling), a genome-scale metabolic model of an organism or community that the file does not name: 3 reactions and 1 gene.

reaction | equation | compartment | EC | gene rule | PMID
3-Oxopropanoate:NAD+ oxidoreductase (decarboxylating, CoA-acetylating) | NAD + CoA + 3-Oxopropanoate → NADH + Acetyl-CoA + CO2 | cytosol | 1.2.1.18 | Rectum_out_p_ctg_gfa_seq_fa_len_circular_595350_596777 | -
3-Oxopropanoate:NADP+ oxidoreductase (decarboxylating, CoA-acetylating) | CoA + NADP + 3-Oxopropanoate → Acetyl-CoA + NADPH + CO2 | cytosol | 1.2.1.18 | Rectum_out_p_ctg_gfa_seq_fa_len_circular_595350_596777 | -
3-oxopropanoate:NADP+ oxidoreductase (CoA-malonylating) | CoA + NADP + 3-Oxopropanoate ⇌ H+ + NADPH + Malonyl-CoA | cytosol | 1.2.1.18 | Rectum_out_p_ctg_gfa_seq_fa_len_circular_595350_596777 | -

Subsystem: beta-alanine degradation II